Escherichia coli str. K-12 substr. MG1655 (brsynth/rpExtractSink): metacyc:UDP-N-acetyl-D-glucosamine biosynthesis I
Organism: Escherichia coli K-12
3 reactions and 2 genes.
The model file names no subsystems; reactions are grouped by the subsystem or pathway that their identifiers have in BiGG, VMH, KEGG or MetaCyc, so a group may be only a fragment of its pathway.

- D-glucosamine 6-phosphate <-> alpha-D-glucosamine 1-phosphate in the cytoplasm. RB731764F (EC 5.4.2.10), encoded by GLMM_ECOLI.
- acetyl-CoA + alpha-D-glucosamine 1-phosphate -> H(+) + CoA + N-acetyl-alpha-D-glucosamine 1-phosphate in the cytoplasm. R52DA2DF9 (EC 2.3.1.157), encoded by GLMU_ECOLI.
- H(+) + UTP + N-acetyl-alpha-D-glucosamine 1-phosphate -> diphosphate + UDP-N-acetyl-alpha-D-glucosamine in the cytoplasm. RCEB7D709 (EC 2.7.7.23), encoded by GLMU_ECOLI.

Genes: GLMU_ECOLI, GLMM_ECOLI